wax esters biosynthesis II in Faecalibacterium taiwanense
Subsystem of faecalibacterium_taiwanense (brovolia/bacmodel), a genome-scale metabolic model of Faecalibacterium taiwanense. It holds 33 reactions and 1 gene.

reaction | equation | compartment | EC | gene rule | PMID
rxn00873_c0: Butanoate:CoA ligase (AMP-forming) | ATP + CoA + Butyrate -> PPi + H+ + AMP + Butyryl-CoA | cytosol | 6.2.1.2, 6.2.1.3 | scaffold1_size448814_120 | -
rxn00947_c0: Palmitate:CoA ligase (AMP-forming) | ATP + CoA + Palmitate -> PPi + H+ + AMP + Palmitoyl-CoA | cytosol | 6.2.1.2, 6.2.1.3 | scaffold1_size448814_120 | -
rxn05247_c0: FACOAL140(ISO) | ATP + CoA + fa1 -> PPi + AMP + fa1coa | cytosol | 6.2.1.2, 6.2.1.3 | scaffold1_size448814_120 | -
rxn05248_c0: FACOAL150(anteiso) | ATP + CoA + fa4 -> PPi + AMP + fa4coa | cytosol | 6.2.1.2, 6.2.1.3 | scaffold1_size448814_120 | -
rxn05249_c0: FACOAL150(ISO) | ATP + CoA + fa3 -> PPi + AMP + fa3coa | cytosol | 6.2.1.2, 6.2.1.3 | scaffold1_size448814_120 | -
rxn05250_c0: FACOAL160(ISO) | ATP + CoA + fa6 -> PPi + AMP + fa6coa | cytosol | 6.2.1.2, 6.2.1.3 | scaffold1_size448814_120 | -
rxn05251_c0: FACOAL170(anteiso) | ATP + CoA + fa12 -> PPi + AMP + fa12coa | cytosol | 6.2.1.2, 6.2.1.3 | scaffold1_size448814_120 | -
rxn05252_c0: FACOAL170(ISO) | ATP + CoA + fa11 -> PPi + AMP + fa11coa | cytosol | 6.2.1.2, 6.2.1.3 | scaffold1_size448814_120 | -
rxn05736_c0: acyl-coenzyme A ligase | ATP + CoA + Myristic acid -> PPi + H+ + AMP + Myristoyl-CoA | cytosol | 6.2.1.2, 6.2.1.3 | scaffold1_size448814_120 | -
rxn08448_c0: fatty-acid-CoA ligase (decanoate transport via vectoral Co-A coupling) | ATP [cytosol] + CoA [cytosol] + H+ [extracellular space] + Decanoate [extracellular space] -> PPi [cytosol] + 2 H+ [cytosol] + AMP [cytosol] + Decanoyl-CoA [cytosol] | several | 6.2.1.2, 6.2.1.3 | scaffold1_size448814_120 | -
rxn08449_c0: fatty-acid-CoA ligase (dodecanoate transport via vectoral Co-A coupling) | ATP [cytosol] + CoA [cytosol] + H+ [extracellular space] + ddca [extracellular space] -> PPi [cytosol] + 2 H+ [cytosol] + AMP [cytosol] + Lauroyl-CoA [cytosol] | several | 6.2.1.2, 6.2.1.3 | scaffold1_size448814_120 | -
rxn08450_c0: fatty-acid-CoA ligase (tetradecanoate transport via vectoral Co-A coupling) | ATP [cytosol] + CoA [cytosol] + H+ [extracellular space] + Myristic acid [extracellular space] -> PPi [cytosol] + 2 H+ [cytosol] + AMP [cytosol] + Myristoyl-CoA [cytosol] | several | 6.2.1.2, 6.2.1.3 | scaffold1_size448814_120 | -
rxn08451_c0: fatty-acid-CoA ligase (tetradecenoate transport via vectoral Co-A coupling) | ATP [cytosol] + CoA [cytosol] + H+ [extracellular space] + tetradecenoate [extracellular space] -> PPi [cytosol] + H+ [cytosol] + AMP [cytosol] + Tetradecenoyl-CoA [cytosol] | several | 6.2.1.2, 6.2.1.3 | scaffold1_size448814_120 | -
rxn08452_c0: fatty-acid-CoA ligase (hexadecanoate transport via vectoral Co-A coupling) | ATP [cytosol] + CoA [cytosol] + H+ [extracellular space] + Palmitate [extracellular space] -> PPi [cytosol] + 2 H+ [cytosol] + AMP [cytosol] + Palmitoyl-CoA [cytosol] | several | 6.2.1.2, 6.2.1.3 | scaffold1_size448814_120 | -
rxn08453_c0: fatty-acid-CoA ligase (hexadecenoate transport via vectoral Co-A coupling) | ATP [cytosol] + CoA [cytosol] + H+ [extracellular space] + hexadecenoate [extracellular space] -> PPi [cytosol] + H+ [cytosol] + AMP [cytosol] + Hexadecenoyl-CoA [cytosol] | several | 6.2.1.2, 6.2.1.3 | scaffold1_size448814_120 | -
rxn08454_c0: fatty-acid-CoA ligase (octadecanoate transport via vectoral Co-A coupling) | ATP [cytosol] + CoA [cytosol] + H+ [extracellular space] + ocdca [extracellular space] -> PPi [cytosol] + 2 H+ [cytosol] + AMP [cytosol] + strcoa [cytosol] | several | 6.2.1.2, 6.2.1.3 | scaffold1_size448814_120 | -
rxn08455_c0: fatty-acid-CoA ligase (octadecenoate transport via vectoral Co-A coupling) | ATP [cytosol] + CoA [cytosol] + H+ [extracellular space] + octadecenoate [extracellular space] -> PPi [cytosol] + H+ [cytosol] + AMP [cytosol] + Octadecenoyl-CoA [cytosol] | several | 6.2.1.2, 6.2.1.3 | scaffold1_size448814_120 | -
rxn08456_c0: fatty-acid-CoA ligase (hexanoate transport via vectoral Co-A coupling) | ATP [cytosol] + CoA [cytosol] + H+ [extracellular space] + Hexanoate [extracellular space] -> PPi [cytosol] + 2 H+ [cytosol] + AMP [cytosol] + Hexanoyl-CoA [cytosol] | several | 6.2.1.2, 6.2.1.3 | scaffold1_size448814_120 | -
rxn08457_c0: fatty-acid-CoA ligase (octanoate transport via vectoral Co-A coupling) | ATP [cytosol] + CoA [cytosol] + H+ [extracellular space] + octanoate [extracellular space] -> PPi [cytosol] + 2 H+ [cytosol] + AMP [cytosol] + Octanoyl-CoA [cytosol] | several | 6.2.1.2, 6.2.1.3 | scaffold1_size448814_120 | -
rxn09444_c0: octanoyl-CoA ligase | ATP + CoA + octanoate -> PPi + H+ + AMP + Octanoyl-CoA | cytosol | 6.2.1.2, 6.2.1.3 | scaffold1_size448814_120 | -
rxn09447_c0: fatty-acid--CoA ligase (octadecynoate) | ATP + CoA + octadecynoate -> PPi + AMP + Octadecynoyl-CoA | cytosol | 6.2.1.2, 6.2.1.3 | scaffold1_size448814_120 | -
rxn09449_c0: acyl-coenzyme A ligase | ATP + CoA + ocdca -> PPi + H+ + AMP + strcoa | cytosol | 6.2.1.2, 6.2.1.3 | scaffold1_size448814_120 | -
rxn09452_c0: acyl-coenzyme A ligase | ATP + CoA + ddca -> PPi + H+ + AMP + Lauroyl-CoA | cytosol | 6.2.1.2, 6.2.1.3 | scaffold1_size448814_120 | -
rxn09453_c0: fatty-acid--CoA ligase (decanoate), peroxisomal | ATP + CoA + Decanoate -> PPi + H+ + AMP + Decanoyl-CoA | cytosol | 6.2.1.2, 6.2.1.3 | scaffold1_size448814_120 | -
rxn10019_c0: fatty-acid--CoA ligase (Iso-C16:1) | ATP + CoA + Fatty acid (Iso-C16:1) <-> PPi + H+ + AMP + Iso-C16:1 CoA | cytosol | 6.2.1.2, 6.2.1.3 | scaffold1_size448814_120 | -
rxn10020_c0: fatty-acid--CoA ligase (anteiso-C17:1) | ATP + CoA + Fatty acid (Anteiso-C17:1) <-> PPi + H+ + AMP + Anteiso-C17:1 CoA | cytosol | 6.2.1.2, 6.2.1.3 | scaffold1_size448814_120 | -
rxn10021_c0: fatty-acid--CoA ligase (Iso-C17:1) | ATP + CoA + Fatty acid (Iso-C17:1) <-> PPi + H+ + AMP + Iso-C17:1 CoA | cytosol | 6.2.1.2, 6.2.1.3 | scaffold1_size448814_120 | -
rxn10404_c0: fatty-acid--CoA ligase (Iso-C14:0) | ATP + CoA + fa1 -> PPi + AMP + Iso-C14:0 CoA | cytosol | 6.2.1.2, 6.2.1.3 | scaffold1_size448814_120 | -
rxn10405_c0: fatty-acid--CoA ligase (anteiso-C15:0) | ATP + CoA + fa4 -> PPi + AMP + Anteiso-C15:0 CoA | cytosol | 6.2.1.2, 6.2.1.3 | scaffold1_size448814_120 | -
rxn10406_c0: fatty-acid--CoA ligase (Iso-C15:0) | ATP + CoA + fa3 -> PPi + AMP + Iso-C15:0 CoA | cytosol | 6.2.1.2, 6.2.1.3 | scaffold1_size448814_120 | -
rxn10407_c0: fatty-acid--CoA ligase (Iso-C16:0) | ATP + CoA + fa6 -> PPi + AMP + Iso-C16:0 CoA | cytosol | 6.2.1.2, 6.2.1.3 | scaffold1_size448814_120 | -
rxn10409_c0: fatty-acid--CoA ligase (Iso-C17:0) | ATP + CoA + fa11 -> PPi + AMP + Iso-C17:0 CoA | cytosol | 6.2.1.2, 6.2.1.3 | scaffold1_size448814_120 | -
rxn12282_c0: acyl coa transferase (c18:1(c9)) | ATP + CoA + Oleate -> PPi + H+ + AMP + cis-octadec-9-enoyl-coa | cytosol | 6.2.1.2, 6.2.1.3 | scaffold1_size448814_120 | -